MetaCyc:pseudouridine degradation in an organism or community that the file does not name
Subsystem of Model Exported from COBRA Toolbox (emilpaulitz/PCM), a genome-scale metabolic model of an organism or community that the file does not name. It holds 3 reactions.

reaction | equation | compartment | EC | gene rule | PMID
uracil hydro-lyase (adding D-ribose 5-phosphate;pseudouridine-5'-phosphate-forming) | 2 H+, proton + D-Ribose 5-phosphate + Uracil + 0.447002 prot_standard → H2O, water + Pseudouridine 5'-phosphate | chloroplast | 4.2.1.70 | - | -
uracil hydro-lyase (adding D-ribose 5-phosphate;pseudouridine-5'-phosphate-forming) (reversible) | H2O, water + Pseudouridine 5'-phosphate + 0.447002 prot_standard → 2 H+, proton + D-Ribose 5-phosphate + Uracil | chloroplast | 4.2.1.70 | - | -
ATP:pseudouridine 5'-phosphotransferase | Adenosine 5-triphosphate + H+, proton + Pseudouridine + 0.447002 prot_standard → Adenosine 5-diphosphate + Pseudouridine 5'-phosphate | chloroplast | 2.7.1.83 | - | -